Cardiolipin Biosynthesis CL(20:2(11Z,14Z)/18:1(9Z)/18:1(9Z)/14:0) (SMP0698897)

Organism: Rattus norvegicus
Category: Metabolite Pathway / Metabolic
Propagated by homology from SMP0240551

Description:
Cardiolipin (CL) is an important component of the inner mitochondrial membrane where it constitutes about 20% of the total lipid composition. It is essential for the optimal function of numerous enzymes that are involved in mitochondrial energy metabolism (Wikipedia). Cardiolipin biosynthesis occurs mainly in the mitochondria, but there also exists an alternative synthesis route for CDP-diacylglycerol that takes place in the endoplasmic reticulum. This second route may supplement this pathway. All membrane-localized enzymes are coloured dark green in the image. First, dihydroxyacetone phosphate (or glycerone phosphate) from glycolysis is used by the cytosolic enzyme glycerol-3-phosphate dehydrogenase [NAD(+)] to synthesize sn-glycerol 3-phosphate. Second, the mitochondrial outer membrane enzyme glycerol-3-phosphate acyltransferase esterifies an acyl-group to the sn-1 position of sn-glycerol 3-phosphate to form 1-acyl-sn-glycerol 3-phosphate (lysophosphatidic acid or LPA). Third, the enzyme 1-acyl-sn-glycerol-3-phosphate acyltransferase converts LPA into phosphatidic acid (PA or 1,2-diacyl-sn-glycerol 3-phosphate) by esterifying an acyl-group to the sn-2 position of the glycerol backbone. PA is then transferred to the inner mitochondrial membrane to continue cardiolipin synthesis. Fourth, magnesium-dependent phosphatidate cytidylyltransferase catalyzes the conversion of PA into CDP-diacylglycerol. Fifth, CDP-diacylglycerol--glycerol-3-phosphate 3-phosphatidyltransferase synthesizes phosphatidylglycerophosphate (PGP). Sixth, phosphatidylglycerophosphatase and protein-tyrosine phosphatase dephosphorylates PGP to form phosphatidylglycerol (PG). Last, cardiolipin synthase catalyzes the synthesis of cardiolipin by transferring a phosphatidyl group from a second CDP-diacylglycerol to PG. It requires a divalent metal cation cofactor.

References:
PMID 15057822, PMID 22673903, PMID 15489334, PMID 15632090